Pathway: Metabolic pathways - Kluyveromyces lactis (part 6 of 8)
KEGG pathway kla01100
Organism: Kluyveromyces lactis (Eukaryotes > Fungi > Ascomycetes > Saccharomycetes)
The steps and any description are KEGG's general ones. This genome's genes are matched to them by orthology.

[Further reactions]
* Phosphoenolpyruvate <=> Pyruvate. Nucleoside triphosphate + Pyruvate <=> NDP + Phosphoenolpyruvate (R02320, EC 2.7.1.40). Catalysed by pyruvate kinase: KLLA0_F23397g.
* Glyoxylate <=> Glycolate. Glycolate + NAD+ <=> Glyoxylate + NADH + H+ (R00717, EC 1.1.1.26). Catalysed by glyoxylate reductase: KLLA0_C02167g.
* 2-Oxoglutarate <=> Succinyl-CoA. 2-Oxoglutarate + CoA + NAD+ <=> Succinyl-CoA + CO2 + NADH + H+ (R08549, EC 1.2.1.105). Catalysed by 2-oxoglutarate dehydrogenase E1 component: KLLA0_F04477g; dihydrolipoyl dehydrogenase: KLLA0_D11154g; 2-oxoglutarate dehydrogenase E2 component (dihydrolipoamide succinyltransferase): KLLA0_D16522g.
* trans,trans-Farnesyl diphosphate <=> Squalene. 2 trans,trans-Farnesyl diphosphate + NADPH + H+ <=> Squalene + 2 Diphosphate + NADP+ (R06223, EC 2.5.1.21). Catalysed by farnesyl-diphosphate farnesyltransferase: KLLA0_D08866g.
* Lanosterol <=> 4,4-Dimethyl-5alpha-cholesta-8,14,24-trien-3beta-ol. Lanosterol + 6 Reduced ferredoxin + 6 H+ + 3 Oxygen <=> 4,4-Dimethyl-5alpha-cholesta-8,14,24-trien-3beta-ol + Formate + 6 Oxidized ferredoxin + 4 H2O (R12323, EC 1.14.15.36). Catalysed by sterol 14alpha-demethylase: KLLA0_E03653g.
* 2-Methylpropanoyl-CoA <=> 2-Methylprop-2-enoyl-CoA. 2-Methylpropanoyl-CoA + Acceptor <=> 2-Methylprop-2-enoyl-CoA + Reduced acceptor (R02661, EC 1.3.8.7). Catalysed by acyl-CoA dehydrogenase: KLLA0_E15181g.
* (S)-3-Hydroxyisobutyryl-CoA <=> (S)-3-Hydroxyisobutyrate. (S)-3-Hydroxyisobutyryl-CoA + H2O <=> CoA + (S)-3-Hydroxyisobutyrate (R05064, EC 3.1.2.4). Catalysed by 3-hydroxyisobutyryl-CoA hydrolase: KLLA0_F18678g.
* (S)-Methylmalonate semialdehyde <=> Methylmalonate. (S)-Methylmalonate semialdehyde + NAD+ + H2O <=> Methylmalonate + NADH + H+ (R03869, EC 1.2.1.3). Catalysed by aldehyde dehydrogenase (NAD+): KLLA0_B12540g, KLLA0_C07777g, KLLA0_D09999g, KLLA0_D10021g, KLLA0_E23057g, KLLA0_F00440g.
* (S)-Methylmalonate semialdehyde <=> L-3-Aminoisobutanoate. L-3-Aminoisobutanoate + 2-Oxoglutarate <=> (S)-Methylmalonate semialdehyde + L-Glutamate (R04188, EC 2.6.1.22). Catalysed by 4-aminobutyrate aminotransferase / (S)-3-amino-2-methylpropionate transaminase: KLLA0_F20548g.
* (9Z,12Z,15Z)-Octadecatrienoic acid <=> Phosphatidylcholine. Phosphatidylcholine + H2O <=> 1-Acyl-sn-glycero-3-phosphocholine + (9Z,12Z,15Z)-Octadecatrienoic acid (R07859, EC 3.1.1.4). Catalysed by TAG lipase / steryl ester hydrolase / phospholipase A2 / LPA acyltransferase: KLLA0_A07557g.
* Phosphatidylcholine <=> Phosphatidate. Phosphatidylcholine + H2O <=> Phosphatidate + Choline (R01310, EC 3.1.4.4). Catalysed by phospholipase D1/2: KLLA0_F21274g.
* Phenylpyruvate <=> Phenylacetaldehyde. Phenylpyruvate <=> Phenylacetaldehyde + CO2 (R01377, EC 4.1.1.-). Catalysed by phenylpyruvate decarboxylase: KLLA0_E02707g.
* 2-Phenylacetamide <=> Phenylacetic acid. 2-Phenylacetamide + H2O <=> Phenylacetic acid + Ammonia (R02540, EC 3.5.1.4). Catalysed by amidase: KLLA0_B08800g, KLLA0_D12628g.
* 3-Fumarylpyruvate <=> Fumarate + Pyruvate. 3-Fumarylpyruvate + H2O <=> Fumarate + Pyruvate (R01085, EC 3.7.1.5). Catalysed by acylpyruvate hydrolase: KLLA0_D08052g.
* L-Phenylalanine <=> Phenylpyruvate. L-Phenylalanine + Pyruvate <=> Phenylpyruvate + L-Alanine (R00692, EC 2.6.1.58). Catalysed by aromatic amino acid aminotransferase II: KLLA0_D11110g.
* L-Tyrosine <=> 3-(4-Hydroxyphenyl)pyruvate. L-Tyrosine + Pyruvate <=> 3-(4-Hydroxyphenyl)pyruvate + L-Alanine (R09254, EC 2.6.1.58). Catalysed by aromatic amino acid aminotransferase II: KLLA0_D11110g.
* Mandelonitrile <=> Prunasin. Prunasin + H2O <=> Mandelonitrile + D-Glucose (R02558, EC 3.2.1.21). Catalysed by beta-glucosidase: KLLA0_D00330g, KLLA0_E14631g, KLLA0_E25081g.
* Prunasin <=> Amygdalin. Prunasin + D-Glucose <=> Amygdalin + H2O (R02985, EC 3.2.1.21). Catalysed by beta-glucosidase: KLLA0_D00330g, KLLA0_E14631g, KLLA0_E25081g.
* Quercetin <=> Isoquercitrin. Isoquercitrin + H2O <=> Quercetin + beta-D-Glucose (R13065, EC 3.2.1.21). Catalysed by beta-glucosidase: KLLA0_D00330g, KLLA0_E14631g, KLLA0_E25081g.
* D-Ribulose 5-phosphate <=> D-Ribulose. ATP + D-Ribulose <=> ADP + D-Ribulose 5-phosphate (R01526, EC 2.7.1.47). Catalysed by D-ribulokinase: KLLA0_F19041g.
* GMP <=> GDP. GDP + H2O <=> GMP + Orthophosphate (R00328, EC 3.6.1.5). Catalysed by Golgi apyrase: KLLA0_D13662g.
* GDP <=> GTP. GTP + H2O <=> GDP + Orthophosphate (R00335, EC 3.6.1.5). Catalysed by Golgi apyrase: KLLA0_D13662g.
* Guanosine 3'-diphosphate 5'-triphosphate <=> Guanosine 3',5'-bis(diphosphate). Guanosine 3'-diphosphate 5'-triphosphate + H2O <=> Guanosine 3',5'-bis(diphosphate) + Orthophosphate (R03409, EC 3.6.1.11). Catalysed by exopolyphosphatase: KLLA0_B03806g.
* GDP <=> GTP. GTP + Pyruvate <=> GDP + Phosphoenolpyruvate (R00430, EC 2.7.1.40). Catalysed by pyruvate kinase: KLLA0_F23397g.
* GTP <=> 3',5'-Cyclic GMP. GTP <=> 3',5'-Cyclic GMP + Diphosphate (R00434, EC 4.6.1.1). Catalysed by adenylate cyclase: KLLA0_F15708g.
* 3',5'-Cyclic GMP <=> GMP. 3',5'-Cyclic GMP + H2O <=> GMP (R01234, EC 3.1.4.17). Catalysed by 3',5'-cyclic-nucleotide phosphodiesterase: KLLA0_A03619g, KLLA0_D11528g.
* Guanine <=> GMP. GMP + Diphosphate <=> Guanine + 5-Phospho-alpha-D-ribose 1-diphosphate (R01229, EC 2.4.2.8). Catalysed by hypoxanthine phosphoribosyltransferase: KLLA0_C06655g.
* Xanthine <=> Xanthosine 5'-phosphate. Xanthosine 5'-phosphate + Diphosphate <=> Xanthine + 5-Phospho-alpha-D-ribose 1-diphosphate (R02142, EC 2.4.2.8). Catalysed by hypoxanthine phosphoribosyltransferase: KLLA0_C06655g.
* Xanthosine <=> Xanthine. Xanthosine + Orthophosphate <=> Xanthine + alpha-D-Ribose 1-phosphate (R02297, EC 2.4.2.1). Catalysed by purine-nucleoside phosphorylase: KLLA0_C16621g.
* dGTP <=> dGMP. dGTP + H2O <=> dGMP + Diphosphate (R01855, EC 3.6.1.-). Catalysed by XTP/dITP diphosphohydrolase: KLLA0_B14058g.
* Deoxyguanosine <=> dGMP. dGMP + H2O <=> Deoxyguanosine + Orthophosphate (R01968, EC 3.1.3.89). Catalysed by 5'-deoxynucleotidase: KLLA0_F06798g.
* Deoxyguanosine <=> Guanine. Deoxyguanosine + Orthophosphate <=> Guanine + 2-Deoxy-D-ribose 1-phosphate (R01969, EC 2.4.2.1). Catalysed by purine-nucleoside phosphorylase: KLLA0_C16621g.
* Dihydrofolate <=> Folate. Dihydrofolate + NAD+ <=> Folate + NADH + H+ (R02235, EC 1.5.1.3). Catalysed by dihydrofolate reductase: KLLA0_D07458g.
* Folate <=> Tetrahydrofolate. Tetrahydrofolate + 2 NAD+ <=> Folate + 2 NADH + 2 H+ (R00937, EC 1.5.1.3). Catalysed by dihydrofolate reductase: KLLA0_D07458g.
* 5,10-Methylenetetrahydrofolate <=> 5-Methyltetrahydrofolate. 5-Methyltetrahydrofolate + NADP+ <=> 5,10-Methylenetetrahydrofolate + NADPH + H+ (R01224, EC 1.5.1.53). Catalysed by methylenetetrahydrofolate reductase (NADPH): KLLA0_D12188g, KLLA0_F09647g.
* Folinic acid <=> 5,10-Methenyltetrahydrofolate. ATP + Folinic acid + H+ <=> ADP + Orthophosphate + 5,10-Methenyltetrahydrofolate (R02301, EC 6.3.3.2). Catalysed by 5-formyltetrahydrofolate cyclo-ligase: KLLA0_A10285g.
* Tetrahydrofolate <=> 10-Formyltetrahydrofolate. L-Methionyl-tRNA + 10-Formyltetrahydrofolate <=> Tetrahydrofolate + N-Formylmethionyl-tRNA (R03940, EC 2.1.2.9). Catalysed by methionyl-tRNA formyltransferase: KLLA0_E10583g.
* Tetrahydrofolate <=> 5,10-Methenyltetrahydrofolate. 5'-Phosphoribosylglycinamide + 5,10-Methenyltetrahydrofolate + H2O <=> 5'-Phosphoribosyl-N-formylglycinamide + Tetrahydrofolate (R04326, EC 2.1.2.2). Catalysed by phosphoribosylglycinamide formyltransferase: KLLA0_A02211g.
* Folate <=> Tetrahydrofolate. Tetrahydrofolate + 2 NADP+ <=> Folate + 2 NADPH + 2 H+ (R00940, EC 1.5.1.3). Catalysed by dihydrofolate reductase: KLLA0_D07458g.
* Dihydrofolate <=> Folate. Dihydrofolate + NADP+ <=> Folate + NADPH + H+ (R02236, EC 1.5.1.3). Catalysed by dihydrofolate reductase: KLLA0_D07458g.
* Thiosulfate <=> Sulfite. Thiosulfate + Cyanide ion <=> Sulfite + Thiocyanate (R01931, EC 2.8.1.1). Catalysed by thiosulfate/3-mercaptopyruvate sulfurtransferase: KLLA0_C09966g.
* Sulfate <=> Adenylyl sulfate. ADP + Sulfate <=> Orthophosphate + Adenylyl sulfate (R00530, EC 2.7.7.5). Catalysed by sulfate adenylyltransferase (ADP) / ATP adenylyltransferase: KLLA0_C00847g.
* Adenylyl sulfate <=> P1,P4-Bis(5'-adenosyl)tetraphosphate. Adenylyl sulfate + ATP <=> Sulfate + P1,P4-Bis(5'-adenosyl)tetraphosphate (R01618, EC 2.7.7.53). Catalysed by sulfate adenylyltransferase (ADP) / ATP adenylyltransferase: KLLA0_C00847g.
* ADP <=> AMP. ADP + H2O <=> AMP + Orthophosphate (R00122, EC 3.6.1.5). Catalysed by Golgi apyrase: KLLA0_D13662g.
* AMP <=> Adenosine. ATP + Adenosine <=> ADP + AMP (R00185, EC 2.7.1.20). Catalysed by adenosine kinase: KLLA0_D10890g.
* Adenosine <=> Adenine. Adenosine + Orthophosphate <=> Adenine + alpha-D-Ribose 1-phosphate (R01561, EC 2.4.2.1). Catalysed by purine-nucleoside phosphorylase: KLLA0_C16621g.
* AMP <=> Adenine. AMP + Diphosphate <=> Adenine + 5-Phospho-alpha-D-ribose 1-diphosphate (R00190, EC 2.4.2.7). Catalysed by adenine phosphoribosyltransferase: KLLA0_B01309g.
* P1,P4-Bis(5'-adenosyl)tetraphosphate <=> ADP. ADP + ATP <=> Orthophosphate + P1,P4-Bis(5'-adenosyl)tetraphosphate (R00126, EC 2.7.7.53). Catalysed by sulfate adenylyltransferase (ADP) / ATP adenylyltransferase: KLLA0_C00847g.
* ATP <=> 3',5'-Cyclic AMP. ATP <=> 3',5'-Cyclic AMP + Diphosphate (R00089, EC 4.6.1.1). Catalysed by adenylate cyclase: KLLA0_F15708g.
* 3',5'-Cyclic AMP <=> AMP. 3',5'-Cyclic AMP + H2O <=> AMP (R00191, EC 3.1.4.17). Catalysed by 3',5'-cyclic-nucleotide phosphodiesterase: KLLA0_A03619g, KLLA0_D11528g.
* dATP <=> dADP. dATP + Pyruvate <=> dADP + Phosphoenolpyruvate (R01138, EC 2.7.1.40). Catalysed by pyruvate kinase: KLLA0_F23397g.
* dADP <=> dAMP. ATP + dAMP <=> ADP + dADP (R01547, EC 2.7.4.3). Catalysed by adenylate kinase: KLLA0_F13376g; adenylate kinase: KLLA0_D12386g.
* dAMP <=> Deoxyadenosine. dAMP + H2O <=> Deoxyadenosine + Orthophosphate (R02088, EC 3.1.3.89). Catalysed by 5'-deoxynucleotidase: KLLA0_F06798g.
* Deoxyadenosine <=> Adenine. Deoxyadenosine + Orthophosphate <=> Adenine + 2-Deoxy-D-ribose 1-phosphate (R02557, EC 2.4.2.1). Catalysed by purine-nucleoside phosphorylase: KLLA0_C16621g.
* L-Methionine <=> L-Methionine S-oxide. L-Methionine + Thioredoxin disulfide + H2O <=> L-Methionine S-oxide + Thioredoxin (R02025, EC 1.8.4.14). Catalysed by L-methionine (R)-S-oxide reductase: KLLA0_F26587g.
* 1-(5'-Phosphoribosyl)-5-amino-4-imidazolecarboxamide <=> 5-Amino-4-imidazolecarboxyamide. 1-(5'-Phosphoribosyl)-5-amino-4-imidazolecarboxamide + Diphosphate <=> 5-Amino-4-imidazolecarboxyamide + 5-Phospho-alpha-D-ribose 1-diphosphate (R04378, EC 2.4.2.7). Catalysed by adenine phosphoribosyltransferase: KLLA0_B01309g.
* Hypoxanthine <=> Adenine. Adenine + H2O <=> Hypoxanthine + Ammonia (R01244, EC 3.5.4.2). Catalysed by adenine deaminase: KLLA0_E23167g.
* Hypoxanthine <=> Deoxyinosine. Deoxyinosine + Orthophosphate <=> Hypoxanthine + 2-Deoxy-D-ribose 1-phosphate (R02748, EC 2.4.2.1). Catalysed by purine-nucleoside phosphorylase: KLLA0_C16621g.
* IMP <=> Hypoxanthine. IMP + Diphosphate <=> Hypoxanthine + 5-Phospho-alpha-D-ribose 1-diphosphate (R01132, EC 2.4.2.8). Catalysed by hypoxanthine phosphoribosyltransferase: KLLA0_C06655g.
* Dimethylallyl diphosphate <=> tRNA containing 6-isopentenyladenosine. Dimethylallyl diphosphate + tRNA adenine <=> Diphosphate + tRNA containing 6-isopentenyladenosine (R01122, EC 2.5.1.75). Catalysed by tRNA dimethylallyltransferase: KLLA0_C07359g.
* D-Fructose <=> D-Fructose 6-phosphate. ATP + D-Fructose <=> ADP + D-Fructose 6-phosphate (R00760, EC 2.7.1.1). Catalysed by hexokinase: KLLA0_C01155g, KLLA0_D11352g.
* D-Fructose 1-phosphate <=> Glycerone phosphate. D-Fructose 1-phosphate <=> Glycerone phosphate + D-Glyceraldehyde (R02568, EC 4.1.2.13). Catalysed by fructose-bisphosphate aldolase, class II: KLLA0_E07569g.
* beta-D-Glucose <=> beta-D-Glucose 6-phosphate. ATP + beta-D-Glucose <=> ADP + beta-D-Glucose 6-phosphate (R01600, EC 2.7.1.1). Catalysed by hexokinase: KLLA0_C01155g, KLLA0_D11352g.
* alpha-D-Glucose <=> Dextrin. Dextrin + H2O <=> D-Glucose + Dextrin (R01791, EC 3.2.1.10, 3.2.1.3). Catalysed by glucoamylase: KLLA0_F04059g; oligo-1,6-glucosidase: KLLA0_B00242g, KLLA0_D00231g.
* CTP <=> CMP. CTP + H2O <=> CMP + Diphosphate (R00515, EC 3.6.1.-). Catalysed by nucleoside triphosphate pyrophosphatase: KLLA0_F23628g.
* Cytidine <=> Uridine. Cytidine + H2O <=> Uridine + Ammonia (R01878, EC 3.5.4.5). Catalysed by cytidine deaminase: KLLA0_D18414g.
* Uridine <=> Uracil. Uridine + H2O <=> Uracil + D-Ribose (R01080, EC 3.2.2.3). Catalysed by uridine nucleosidase: KLLA0_C06721g.
* Uracil <=> Cytosine. Cytosine + H2O <=> Uracil + Ammonia (R00974, EC 3.5.4.1). Catalysed by cytosine/creatinine deaminase: KLLA0_B08437g.
* Uracil <=> Pseudouridine 5'-phosphate. Uracil + D-Ribose 5-phosphate <=> Pseudouridine 5'-phosphate + H2O (R01055, EC 4.2.1.70). Catalysed by pseudouridylate synthase / pseudouridine kinase: KLLA0_B04004g.
* CMP <=> Cytidine. ATP + Cytidine <=> ADP + CMP (R00513, EC 2.7.1.48). Catalysed by uridine kinase: KLLA0_B06710g, KLLA0_F06182g.
* CMP <=> Cytidine. UTP + Cytidine <=> UDP + CMP (R00516). Catalysed by uridine kinase: KLLA0_B06710g, KLLA0_F06182g.
* CMP <=> Cytidine. GTP + Cytidine <=> GDP + CMP (R00517, EC 2.7.1.48). Catalysed by uridine kinase: KLLA0_B06710g, KLLA0_F06182g.
* CMP <=> Cytidine. dATP + Cytidine <=> dADP + CMP (R01548). Catalysed by uridine kinase: KLLA0_B06710g, KLLA0_F06182g.
* CMP <=> Cytidine. dGTP + Cytidine <=> dGDP + CMP (R02091). Catalysed by uridine kinase: KLLA0_B06710g, KLLA0_F06182g.
* CMP <=> Cytidine. dCTP + Cytidine <=> dCDP + CMP (R02371). Catalysed by uridine kinase: KLLA0_B06710g, KLLA0_F06182g.
* CMP <=> Cytidine. dUTP + Cytidine <=> dUDP + CMP (R02372). Catalysed by uridine kinase: KLLA0_B06710g, KLLA0_F06182g.
* CTP <=> CDP. CTP + H2O <=> CDP + Orthophosphate (R00569, EC 3.6.1.5). Catalysed by Golgi apyrase: KLLA0_D13662g.
* CDP <=> CMP. ATP + CMP <=> ADP + CDP (R00512, EC 2.7.4.14). Catalysed by UMP-CMP kinase: KLLA0_E08053g.
* CDP <=> CMP. CDP + H2O <=> CMP + Orthophosphate (R00514, EC 3.6.1.5). Catalysed by Golgi apyrase: KLLA0_D13662g.
* UTP <=> UDP. UTP + H2O <=> UDP + Orthophosphate (R00159, EC 3.6.1.5). Catalysed by Golgi apyrase: KLLA0_D13662g.
* dUDP <=> dUMP. ATP + dUMP <=> ADP + dUDP (R02098, EC 2.7.4.9). Catalysed by dTMP kinase: KLLA0_B06556g.
* dUMP <=> dCMP. dCMP + H2O <=> dUMP + Ammonia (R01663, EC 3.5.4.12). Catalysed by dCMP deaminase: KLLA0_D08074g.
* D-Proline <=> 1-Pyrroline-2-carboxylate. D-Proline + Oxygen <=> 1-Pyrroline-2-carboxylate + Hydrogen peroxide (R02894, EC 1.4.3.3). Catalysed by D-amino-acid oxidase: KLLA0_A02475g, KLLA0_A08492g, KLLA0_D07568g.
* Cadaverine <=> 5-Aminopentanal. Cadaverine + H2O + Oxygen <=> 5-Aminopentanal + Ammonia + Hydrogen peroxide (R06740, EC 1.4.3.21). Catalysed by primary-amine oxidase: KLLA0_E18371g.
* (S)-2,3,4,5-Tetrahydropyridine-2-carboxylate <=> L-Pipecolate. L-Pipecolate + Oxygen <=> (S)-2,3,4,5-Tetrahydropyridine-2-carboxylate + Hydrogen peroxide (R02204, EC 1.5.3.7). Catalysed by sarcosine oxidase / L-pipecolate oxidase: KLLA0_F02860g.
* D-Serine <=> Pyruvate. D-Serine <=> Pyruvate + Ammonia (R00221, EC 4.3.1.18). Catalysed by D-serine ammonia-lyase: KLLA0_F10813g.
* L-Serine <=> Dehydroalanine. L-Serine <=> Dehydroalanine + H2O (R00590, EC 4.3.1.17). Catalysed by L-serine/L-threonine ammonia-lyase: KLLA0_C00440g, KLLA0_E01805g.
* L-Serine <=> L-Cysteine. L-Serine + Hydrogen sulfide <=> L-Cysteine + H2O (R00891, EC 4.2.1.22). Catalysed by cystathionine beta-synthase: KLLA0_F09317g.
* L-Serine <=> 5,10-Methylenetetrahydromethanopterin. L-Serine + 5,6,7,8-Tetrahydromethanopterin <=> 5,10-Methylenetetrahydromethanopterin + Glycine + H2O (R09099, EC 2.1.2.1). Catalysed by glycine hydroxymethyltransferase: KLLA0_F01210g, KLLA0_F08921g.
* UDP-N-acetyl-alpha-D-glucosamine <=> Chitin. UDP-N-acetyl-alpha-D-glucosamine + Chitin <=> UDP + Chitin (R02335, EC 2.4.1.16). Catalysed by chitin synthase: KLLA0_D03498g, KLLA0_D03542g, KLLA0_F20966g.
* Chitin <=> N-Acetyl-D-glucosamine. Chitin + H2O <=> N-Acetyl-D-glucosamine + Chitin (R01206, EC 3.2.1.14). Catalysed by chitinase: KLLA0_C04730g, KLLA0_E02333g.
* Chitin <=> Chitosan. Chitin + n H2O <=> Chitosan + n Acetate (R02333, EC 3.5.1.41). Catalysed by chitin deacetylase: KLLA0_C17226g.
* Chitin <=> Chitobiose. Chitin + H2O <=> Chitobiose + Chitin (R02334, EC 3.2.1.14). Catalysed by chitinase: KLLA0_C04730g, KLLA0_E02333g.
* Uroporphyrinogen I <=> Coproporphyrinogen I. Uroporphyrinogen I <=> Coproporphyrinogen I + 4 CO2 (R04972, EC 4.1.1.37). Catalysed by uroporphyrinogen decarboxylase: KLLA0_F11770g.
* Heme <=> Cytochrome c. Cytochrome c <=> Apocytochrome c + Heme (R02480, EC 4.4.1.17). Catalysed by cytochrome c heme-lyase: KLLA0_C13123g, KLLA0_F25894g.
* Heme <=> Heme O. Heme + H2O + trans,trans-Farnesyl diphosphate <=> Heme O + Diphosphate (R07411, EC 2.5.1.141). Catalysed by heme o synthase: KLLA0_C09548g.
* Heme O <=> Heme A. Heme O + H2O + 2 Acceptor <=> Heme A + 2 Reduced acceptor (R07412, EC 1.17.99.9). Catalysed by heme a synthase: KLLA0_E10385g.
* Hydroxyproline <=> L-1-Pyrroline-3-hydroxy-5-carboxylate. Hydroxyproline + NAD+ <=> L-1-Pyrroline-3-hydroxy-5-carboxylate + NADH + H+ (R03291, EC 1.5.1.2). Catalysed by pyrroline-5-carboxylate reductase: KLLA0_D10736g.
* Hydroxyproline <=> L-1-Pyrroline-3-hydroxy-5-carboxylate. Hydroxyproline + NADP+ <=> L-1-Pyrroline-3-hydroxy-5-carboxylate + NADPH + H+ (R03293, EC 1.5.1.2). Catalysed by pyrroline-5-carboxylate reductase: KLLA0_D10736g.
* alpha-D-Ribose 1-phosphate <=> D-Ribose 5-phosphate (R01057, EC 5.4.2.2). Catalysed by phosphoglucomutase: KLLA0_B12694g, KLLA0_D01573g.
* UMP <=> UTP. UTP + H2O <=> UMP + Diphosphate (R00662, EC 3.6.1.-). Catalysed by nucleoside triphosphate pyrophosphatase: KLLA0_F23628g.
* UMP <=> Uracil. UMP + Diphosphate <=> Uracil + 5-Phospho-alpha-D-ribose 1-diphosphate (R00966, EC 2.4.2.9). Catalysed by uracil phosphoribosyltransferase: KLLA0_E22903g.
* UMP <=> Uridine. UTP + Uridine <=> UDP + UMP (R00967). Catalysed by uridine kinase: KLLA0_B06710g, KLLA0_F06182g.
* UMP <=> Uridine. GTP + Uridine <=> GDP + UMP (R00968, EC 2.7.1.48). Catalysed by uridine kinase: KLLA0_B06710g, KLLA0_F06182g.
* UMP <=> Uridine. ITP + Uridine <=> IDP + UMP (R00970). Catalysed by uridine kinase: KLLA0_B06710g, KLLA0_F06182g.
* UMP <=> Uridine. dGTP + Uridine <=> dGDP + UMP (R01880). Catalysed by uridine kinase: KLLA0_B06710g, KLLA0_F06182g.
* UMP <=> Uridine. dTTP + Uridine <=> dTDP + UMP (R02097). Catalysed by uridine kinase: KLLA0_B06710g, KLLA0_F06182g.
* UMP <=> Uridine. dCTP + Uridine <=> dCDP + UMP (R02327). Catalysed by uridine kinase: KLLA0_B06710g, KLLA0_F06182g.
* UMP <=> Uridine. dUTP + Uridine <=> dUDP + UMP (R02332). Catalysed by uridine kinase: KLLA0_B06710g, KLLA0_F06182g.
* Riboflavin <=> FMN. FMN + H2O <=> Riboflavin + Orthophosphate (R00548, EC 3.1.3.2). Catalysed by acid phosphatase: KLLA0_C19338g; low molecular weight phosphotyrosine protein phosphatase: KLLA0_B09174g.
* Thiamin diphosphate <=> Thiamin triphosphate. Thiamin diphosphate + ADP <=> Thiamin triphosphate + AMP (R11319, EC 2.7.4.3). Catalysed by adenylate kinase: KLLA0_F13376g.
* 1-Phosphatidyl-D-myo-inositol <=> Inositol 1-phosphate. 1-Phosphatidyl-D-myo-inositol + H2O <=> Inositol 1-phosphate + 1,2-Diacyl-sn-glycerol (R03332, EC 3.1.4.11). Catalysed by phosphatidylinositol phospholipase C, delta: KLLA0_D00638g.
* myo-Inositol + CDP-diacylglycerol <=> 1-Phosphatidyl-D-myo-inositol. CDP-diacylglycerol + myo-Inositol <=> CMP + 1-Phosphatidyl-D-myo-inositol (R01802, EC 2.7.8.11). Catalysed by CDP-diacylglycerol--inositol 3-phosphatidyltransferase: KLLA0_D15037g.
* 1-Phosphatidyl-D-myo-inositol <=> 1-Phosphatidyl-1D-myo-inositol 3-phosphate. ATP + 1-Phosphatidyl-D-myo-inositol <=> ADP + 1-Phosphatidyl-1D-myo-inositol 3-phosphate (R03362, EC 2.7.1.137). Catalysed by phosphatidylinositol 3-kinase: KLLA0_D18645g.
* 1-Phosphatidyl-D-myo-inositol <=> 1-Phosphatidyl-1D-myo-inositol 3-phosphate. 1-Phosphatidyl-1D-myo-inositol 3-phosphate + H2O <=> 1-Phosphatidyl-D-myo-inositol + Orthophosphate (R03363, EC 3.1.3.67). Catalysed by phosphatidylinositol-3,4,5-trisphosphate 3-phosphatase and dual-specificity protein phosphatase PTEN: KLLA0_F24288g.
* 1-Phosphatidyl-D-myo-inositol <=> 1-Phosphatidyl-1D-myo-inositol 4-phosphate. 1-Phosphatidyl-1D-myo-inositol 4-phosphate + H2O <=> 1-Phosphatidyl-D-myo-inositol + Orthophosphate (R11680, EC 3.1.3.-). Catalysed by phosphatidylinositol 4-phosphatase: KLLA0_B14388g.
* 1-Phosphatidyl-1D-myo-inositol 4-phosphate <=> 1-Phosphatidyl-D-myo-inositol 4,5-bisphosphate. 1-Phosphatidyl-D-myo-inositol 4,5-bisphosphate + H2O <=> 1-Phosphatidyl-1D-myo-inositol 4-phosphate + Orthophosphate (R04404, EC 3.1.3.36). Catalysed by synaptojanin: KLLA0_D13860g, KLLA0_F23551g.
* (GlcN)1 (Ino-P)1 <=> 6-(alpha-D-glucosaminyl)-1D-myo-inositol. G00144 + H2O <=> 6-(alpha-D-glucosaminyl)-1D-myo-inositol + Phosphatidate (R06623, EC 3.1.4.50). Catalysed by glycosylphosphatidylinositol phospholipase D: KLLA0_E15401g.
* (GlcN)1 (Ino(acyl)-P)1 (Man)3 (EtN)1 (P)1 <=> (GlcN)1 (Ino(acyl)-P)1 (Man)4 (EtN)1 (P)1. Dolichyl phosphate D-mannose + G00149 <=> Dolichyl phosphate + G00140 (R07129, EC 2.4.1.-). Catalysed by GPI mannosyltransferase 4: KLLA0_C06567g.
* (GlcN)1 (Ino(acyl)-P)1 (Man)4 (EtN)1 (P)1 <=> (GlcN)1 (Ino(acyl)-P)1 (Man)4 (EtN)2 (P)2. Phosphatidylethanolamine + G00140 <=> 1,2-Diacyl-sn-glycerol + G00141 (R05923, EC 2.7.-.-). Catalysed by GPI ethanolamine phosphate transferase 2/3 subunit F: KLLA0_C10252g; GPI ethanolamine phosphate transferase 3 subunit O: KLLA0_C17534g.
* (GlcN)1 (Ino(acyl)-P)1 (Man)4 (EtN)2 (P)2 <=> (GlcN)1 (Ino(acyl)-P)1 (Man)4 (EtN)3 (P)3. Phosphatidylethanolamine + G00141 <=> 1,2-Diacyl-sn-glycerol + G00151 (R05924, EC 2.7.-.-). Catalysed by GPI ethanolamine phosphate transferase 2/3 subunit F: KLLA0_C10252g; ethanolamine phosphate transferase 2 subunit G: KLLA0_F01705g.
* Menaquinone <=> Menaquinol. Menaquinone + H+ + NADH <=> Menaquinol + NAD+ (R02964, EC 1.6.5.2). Catalysed by NAD(P)H dehydrogenase (quinone): KLLA0_F04323g, KLLA0_F12782g.
* 2-Polyprenyl-6-methoxyphenol <=> 2-Polyprenyl-6-methoxy-1,4-benzoquinone. 2-Polyprenyl-6-methoxyphenol + Oxygen <=> 2-Polyprenyl-6-methoxy-1,4-benzoquinone + H2O (R08773, EC 1.14.13.-). Catalysed by 4-hydroxy-3-polyprenylbenzoate 5-hydroxylase / 2-methoxy-6-polyprenylphenol 4-hydroxylase: KLLA0_C02761g.
* 2-Polyprenyl-6-methoxy-1,4-benzoquinone <=> 2-Polyprenyl-3-methyl-6-methoxy-1,4-benzoquinone. 2-Polyprenyl-6-methoxy-1,4-benzoquinone + S-Adenosyl-L-methionine <=> 2-Polyprenyl-3-methyl-6-methoxy-1,4-benzoquinone + S-Adenosyl-L-homocysteine (R08774). Catalysed by 2-methoxy-6-polyprenyl-1,4-benzoquinol methylase: KLLA0_D01771g.
* 2-Polyprenyl-3-methyl-6-methoxy-1,4-benzoquinone <=> 2-Polyprenyl-3-methyl-5-hydroxy-6-methoxy-1,4-benzoquinone. 2-Polyprenyl-3-methyl-6-methoxy-1,4-benzoquinone + Reduced acceptor + Oxygen <=> 2-Polyprenyl-3-methyl-5-hydroxy-6-methoxy-1,4-benzoquinone + Acceptor + H2O (R08775, EC 1.14.13.-). Catalysed by 3-demethoxyubiquinol 3-hydroxylase: KLLA0_E02421g.
* L-Homocysteine <=> L-Methionine. S-Methyl-L-methionine + L-Homocysteine <=> 2 L-Methionine (R11063, EC 2.1.1.10). Catalysed by homocysteine S-methyltransferase: KLLA0_D01551g.
* Sucrose <=> D-Glucose + D-Fructose. Sucrose + H2O <=> D-Fructose + D-Glucose (R00801, EC 3.2.1.10, 3.2.1.26). Catalysed by oligo-1,6-glucosidase: KLLA0_B00242g, KLLA0_D00231g; beta-fructofuranosidase: KLLA0_A10417g.
* alpha,alpha-Trehalose <=> D-Glucose. alpha,alpha-Trehalose + H2O <=> 2 D-Glucose (R00010, EC 3.2.1.28). Catalysed by alpha,alpha-trehalase: KLLA0_E06645g, KLLA0_E17271g.
* UDP-glucose <=> alpha,alpha'-Trehalose 6-phosphate. UDP-glucose + alpha-D-Glucose 6-phosphate <=> UDP + alpha,alpha'-Trehalose 6-phosphate (R02737, EC 2.4.1.15). Catalysed by trehalose 6-phosphate synthase: KLLA0_B08822g; trehalose 6-phosphate synthase/phosphatase: KLLA0_E10143g.
* alpha,alpha'-Trehalose 6-phosphate <=> alpha,alpha-Trehalose. alpha,alpha'-Trehalose 6-phosphate + H2O <=> alpha,alpha-Trehalose + Orthophosphate (R02778, EC 3.1.3.12). Catalysed by trehalose 6-phosphate synthase/phosphatase: KLLA0_E10143g.
* Cellobiose <=> D-Glucose. Cellobiose + H2O <=> 2 D-Glucose (R00306, EC 3.2.1.21). Catalysed by beta-glucosidase: KLLA0_D00330g, KLLA0_E14631g, KLLA0_E25081g.
* Cellodextrin <=> Cellobiose. Cellodextrin + (n-2) H2O <=> (n-2) D-Glucose + Cellobiose (R02887, EC 3.2.1.21). Catalysed by beta-glucosidase: KLLA0_D00330g, KLLA0_E14631g, KLLA0_E25081g.
* UDP-glucose <=> 1,3-beta-D-Glucan. UDP-glucose + 1,3-beta-D-Glucan <=> UDP + 1,3-beta-D-Glucan (R03118, EC 2.4.1.34). Catalysed by 1,3-beta-glucan synthase: KLLA0_B05841g, KLLA0_C08888g, KLLA0_C14069g.
* 1,3-beta-D-Glucan <=> D-Glucose. 1,3-beta-D-Glucan + H2O <=> D-Glucose + 1,3-beta-D-Glucan (R00308, EC 3.2.1.58). Catalysed by glucan 1,3-beta-glucosidase: KLLA0_C05324g, KLLA0_F03036g.
* beta-D-Glucoside <=> D-Glucose. beta-D-Glucoside + H2O <=> D-Glucose + ROH (R03527, EC 3.2.1.21). Catalysed by beta-glucosidase: KLLA0_D00330g, KLLA0_E14631g, KLLA0_E25081g.
* D-Glucuronolactone <=> D-Glucarate. D-Glucuronolactone + NAD+ + 2 H2O <=> D-Glucarate + NADH + H+ (R02957, EC 1.2.1.3). Catalysed by aldehyde dehydrogenase (NAD+): KLLA0_B12540g, KLLA0_C07777g, KLLA0_D09999g, KLLA0_D10021g, KLLA0_E23057g, KLLA0_F00440g.
* O-Succinyl-L-homoserine <=> 2-Oxobutanoate. O-Succinyl-L-homoserine + H2O <=> 2-Oxobutanoate + Succinate + Ammonia (R00999, EC 2.5.1.48). Catalysed by cystathionine gamma-synthase: KLLA0_B04378g.
* O-Succinyl-L-homoserine <=> L-Homocysteine. O-Succinyl-L-homoserine + Hydrogen sulfide <=> L-Homocysteine + Succinate (R01288, EC 2.5.1.48). Catalysed by cystathionine gamma-synthase: KLLA0_B04378g.
* Indole-3-acetaldehyde <=> Indole-3-acetate. Indole-3-acetaldehyde + NAD+ + H2O <=> Indole-3-acetate + NADH + H+ (R02678, EC 1.2.1.3). Catalysed by aldehyde dehydrogenase (NAD+): KLLA0_B12540g, KLLA0_C07777g, KLLA0_D09999g, KLLA0_D10021g, KLLA0_E23057g, KLLA0_F00440g.
* (Indol-3-yl)acetamide <=> Indole-3-acetate. (Indol-3-yl)acetamide + H2O <=> Indole-3-acetate + Ammonia (R03096, EC 3.5.1.4). Catalysed by amidase: KLLA0_B08800g, KLLA0_D12628g.
* L-Kynurenine <=> 4-(2-Aminophenyl)-2,4-dioxobutanoate. L-Kynurenine + 2-Oxoglutarate <=> 4-(2-Aminophenyl)-2,4-dioxobutanoate + L-Glutamate (R01956, EC 2.6.1.7). Catalysed by kynurenine aminotransferase: KLLA0_F01617g.
* 3-Hydroxyanthranilate <=> Cinnavalininate. 2 3-Hydroxyanthranilate + 4 Oxygen <=> Cinnavalininate + 2 Superoxide + 2 Hydrogen peroxide + 2 H+ (R02670, EC 1.11.1.6). Catalysed by catalase: KLLA0_D11660g, KLLA0_D14685g.
* Nicotinate D-ribonucleotide <=> Nicotinate. Nicotinate D-ribonucleotide + Diphosphate + ADP + Orthophosphate <=> Nicotinate + 5-Phospho-alpha-D-ribose 1-diphosphate + ATP + H2O + H+ (R01724, EC 6.3.4.21). Catalysed by nicotinate phosphoribosyltransferase: KLLA0_D06655g.
* Nicotinate D-ribonucleotide <=> Deamino-NAD+. Deamino-NAD+ + H2O <=> AMP + Nicotinate D-ribonucleotide (R03004, EC 3.6.1.22). Catalysed by NAD+ diphosphatase: KLLA0_D03146g.
* Nicotinate D-ribonucleotide <=> Nicotinate D-ribonucleoside. Nicotinate D-ribonucleotide + H2O <=> Nicotinate D-ribonucleoside + Orthophosphate (R03346, EC 3.1.3.-). Catalysed by IMP and pyridine-specific 5'-nucleotidase: KLLA0_A02365g; pyrimidine and pyridine-specific 5'-nucleotidase: KLLA0_A01408g.
* Nicotinate D-ribonucleoside <=> Nicotinate. Nicotinate D-ribonucleoside + Orthophosphate <=> Nicotinate + alpha-D-Ribose 1-phosphate + H+ (R02295, EC 2.4.2.1). Catalysed by purine-nucleoside phosphorylase: KLLA0_C16621g.
* Nicotinate D-ribonucleoside <=> Nicotinate. Nicotinate D-ribonucleoside + H2O <=> Nicotinate + D-Ribose (R10046, EC 3.2.2.3). Catalysed by uridine nucleosidase: KLLA0_C06721g.
* Nicotinate D-ribonucleotide <=> Nicotinate D-ribonucleoside. Nicotinate D-ribonucleotide + ADP <=> Nicotinate D-ribonucleoside + ATP (R03347, EC 2.7.1.173). Catalysed by nicotinamide/nicotinate riboside kinase: KLLA0_F24310g.
